L-isoleucine degradation I in an organism or community that the file does not name
Subsystem of PJ (cumbof/muODE), a genome-scale metabolic model of an organism or community that the file does not name. It holds 6 reactions and 3 genes.

1. L-Leucine:2-oxoglutarate aminotransferase, EC 2.6.1.42
   2-Oxoglutarate + L-Leucine ⇌ L-Glutamate + 4MOP  (cytosol)
   Genes: CP102285_1_1555

2. L-Valine:2-oxoglutarate aminotransferase, EC 2.6.1.42
   2-Oxoglutarate + L-Valine ⇌ L-Glutamate + 3-Methyl-2-oxobutanoate  (cytosol)
   Genes: CP102285_1_1555

3. L-Isoleucine:2-oxoglutarate aminotransferase, EC 2.6.1.42
   2-Oxoglutarate + L-Isoleucine ⇌ L-Glutamate + 3MOP  (cytosol)
   Genes: CP102285_1_1555

4. (S)-3-methyl-2-oxopentanoate:NAD+ 2-oxidoreductase (CoA-methylbutanoylating), EC 1.2.1.25
   NAD + CoA + 3MOP → CO2 + NADH + 2-Methylbutyryl-CoA  (cytosol)
   Genes: CP102285_1_1450 or CP102285_1_1451

5. 3-methyl-2-oxobutanoate:NAD+ oxidoreductase (CoA-mehtylpropanoylating), EC 1.2.1.25
   NAD + CoA + 3-Methyl-2-oxobutanoate → CO2 + NADH + Isobutyryl-CoA  (cytosol)
   Genes: CP102285_1_1450 or CP102285_1_1451

6. 4-methyl-2-oxopentanoate:NAD+ oxidoreductase (CoA-mehtylpropanoylating), EC 1.2.1.25
   NAD + CoA + 4MOP → CO2 + NADH + Isovaleryl-CoA  (cytosol)
   Genes: CP102285_1_1450 or CP102285_1_1451